Nucleotide Salvage Pathway in an organism or community that the file does not name
Subsystem of SRR9274939.asm1 (Gibbons-Lab/2021_microbiome_course_data), a genome-scale metabolic model of an organism or community that the file does not name. It holds 83 reactions and 45 genes.
The model file names no subsystems; reactions are grouped by the subsystem or pathway that their identifiers have in BiGG, VMH, KEGG or MetaCyc, so a group may be only a fragment of its pathway.

1. Adenine deaminase, EC 3.5.4.2
   Adenine + H2O + H+ → Hypoxanthine + Ammonium  (cytosol)
   Genes: k141_60_157

2. Hypoxanthine phosphoribosyltransferase (Hypoxanthine), EC 2.4.2.8
   Hypoxanthine + 5-Phospho-alpha-D-ribose 1-diphosphate → IMP + Diphosphate  (cytosol)
   Genes: k141_27_158

3. Purine-nucleoside phosphorylase (Inosine), EC 2.4.2.1, 2.4.2.15
   Inosine + Phosphate ⇌ Hypoxanthine + Alpha-D-Ribose 1-phosphate  (cytosol)

4. Purine-nucleoside phosphorylase (Deoxyinosine), EC 2.4.2.1, 2.4.2.4
   Deoxyinosine + Phosphate ⇌ 2-Deoxy-D-ribose 1-phosphate + Hypoxanthine  (cytosol)

5. Thymidine phosphorylase, EC 2.4.2.2, 2.4.2.4
   Phosphate + Thymidine ⇌ 2-Deoxy-D-ribose 1-phosphate + Thymine  (cytosol)

6. Adenylate kinase, EC 2.7.4.3
   AMP + ATP ⇌ 2 ADP  (cytosol)
   Genes: k141_27_83

7. Adentylate kinase (GTP), EC 2.7.4.10, 2.7.4.4
   AMP + GTP ⇌ ADP + GDP  (cytosol)
   Genes: k141_27_83

8. Adenylate cyclase, EC 4.6.1.1
   ATP → CAMP + Diphosphate  (cytosol)
   Genes: k141_38_33

9. 3',5'-cyclic-nucleotide phosphodiesterase, EC 3.1.4.17, 3.1.4.53
   CAMP + H2O → AMP + H+  (cytosol)

10. Adenosine kinase, EC 2.7.1.20, 2.7.1.74
   Adenosine + ATP → ADP + AMP + H+  (cytosol)
   Genes: k141_27_83

11. ADPribose diphosphatase, EC 3.6.1.13
   ADPribose + H2O → AMP + 2 H+ + Alpha-D-Ribose 5-phosphate  (cytosol)
   Genes: k141_45_168 or k141_45_172

12. Adenine phosphoribosyltransferase, EC 2.4.2.7, 2.4.2.8
   Adenine + 5-Phospho-alpha-D-ribose 1-diphosphate → AMP + Diphosphate  (cytosol)
   Genes: k141_27_158 or k141_28_25

13. Ap4A synthetase, EC 2.7.7
   2 ATP + H+ → P1,P4-Bis(5'-adenosyl) tetraphosphate + Diphosphate  (cytosol)
   Genes: k141_27_130

14. Ap4A hydrolase, EC 3.6.1.41
   P1,P4-Bis(5'-adenosyl) tetraphosphate + H2O → 2 ADP + 2 H+  (cytosol)

15. ATP amine hydrolysis (spontaneous), EC 3.5.4.17, 3.5.4.18
   ATP + H2O + H+ → ITP + Ammonium  (cytosol)
   Genes: none (spontaneous)

16. Adentylate kinase (ITP)
   AMP + ITP ⇌ ADP + IDP  (cytosol)
   Genes: k141_27_83

17. Nucleoside triphosphate pyrophosphorylase (itp), EC 3.6.1.-, 3.6.1.8, 3.6.1.9
   H2O + ITP → H+ + IMP + Diphosphate  (cytosol)
   Genes: k141_30_33 or k141_38_89

18. Cytosine deaminase, EC 3.5.4.1
   Cytosine + H2O + H+ → Ammonium + Uracil  (cytosol)
   Genes: k141_14_18 or k141_26_112

19. Dihydrouracil dehydrogenase (NAD), EC 1.3.1.1
   5,6-dihydrouracil + NAD+ ⇌ H+ + NADH + Uracil  (cytosol)
   Genes: k141_2_77

20. Uracil phosphoribosyltransferase, EC 2.4.2.9
   5-Phospho-alpha-D-ribose 1-diphosphate + Uracil → Diphosphate + UMP  (cytosol)
   Genes: k141_10_10

21. 5'-nucleotidase (UMP), EC 3.1.3.5
   H2O + UMP → Phosphate + Uridine  (cytosol)

22. UMP kinase, EC 2.7.4.14, 2.7.4.22, 2.7.4.4
   ATP + UMP ⇌ ADP + UDP  (cytosol)
   Genes: k141_28_33 or k141_5_21 or (k141_28_33 and k141_5_21)

23. Cytidylate kinase (CMP), EC 2.7.4.14, 2.7.4.25
   ATP + CMP ⇌ ADP + CDP  (cytosol)
   Genes: k141_28_33

24. Nucleoside-diphosphate kinase (ATP:CDP), EC 2.7.4.6
   ATP + CDP ⇌ ADP + CTP  (cytosol)
   Genes: k141_27_83

25. Nucleoside-triphosphatase (CTP), EC 3.6.1.15, 3.6.1.5
   CTP + H2O → CDP + H+ + Phosphate  (cytosol)
   Genes: k141_30_34

26. Pyruvate kinase(4), EC 2.7.1.40
   CDP + H+ + Phosphoenolpyruvate → CTP + Pyruvate  (cytosol)
   Genes: k141_45_167

27. Nucleoside triphosphate pyrophosphorylase (ctp), EC 3.6.1.65, 3.6.1.8, 3.6.1.9
   CTP + H2O → CMP + H+ + Diphosphate  (cytosol)
   Genes: k141_60_152

28. Ribonucleoside triphosphate reductase  CTP, EC 1.17.4.2
   CTP + Reduced thioredoxin → DCTP + H2O + Oxidized thioredoxin  (cytosol)
   Genes: k141_26_25 or k141_6_21 or (k141_26_25 and k141_26_26)

29. DCTP deaminase, EC 3.5.4.13
   DCTP + H2O + H+ → DUTP + Ammonium  (cytosol)
   Genes: k141_14_22

30. DUTP diphosphatase, EC 3.6.1.-, 3.6.1.23, 3.6.1.9
   DUTP + H2O → DUMP + H+ + Diphosphate  (cytosol)
   Genes: k141_30_33 or k141_38_89 or k141_60_63

31. Thymidylate synthase, EC 2.1.1.45
   DUMP + 5,10-Methylenetetrahydrofolate → 7,8-Dihydrofolate + DTMP  (cytosol)
   Genes: k141_27_142

32. DTMP kinase, EC 2.7.4.12, 2.7.4.13, 2.7.4.9
   ATP + DTMP ⇌ ADP + DTDP  (cytosol)
   Genes: k141_2_15

33. Nucleoside-diphosphate kinase (ATP:dTDP), EC 2.7.4.6
   ATP + DTDP ⇌ ADP + DTTP  (cytosol)
   Genes: k141_27_83

34. Uridylate kinase (dUMP), EC 2.7.4.13, 2.7.4.4, 2.7.4.9
   ATP + DUMP ⇌ ADP + DUDP  (cytosol)
   Genes: k141_28_33 or k141_2_15 or k141_5_21

35. Nucleoside-diphosphate kinase (ATP:dUDP), EC 2.7.4.6
   ATP + DUDP ⇌ ADP + DUTP  (cytosol)
   Genes: k141_27_83

36. Nucleoside-diphosphate kinase (ATP:dCDP), EC 2.7.4.6
   ATP + DCDP ⇌ ADP + DCTP  (cytosol)
   Genes: k141_27_83

37. Nucleoside triphosphate pyrophosphorylase (dctp), EC 3.6.1.12, 3.6.1.65, 3.6.1.9
   DCTP + H2O → DCMP + H+ + Diphosphate  (cytosol)
   Genes: k141_60_152

38. Cytidylate kinase (dCMP), EC 2.7.4.13, 2.7.4.14, 2.7.4.25
   ATP + DCMP ⇌ ADP + DCDP  (cytosol)
   Genes: k141_28_33

39. Ribonucleoside-triphosphate reductase (CTP) (flavodoxin)
   CTP + Flavodoxin (reduced) - obsolete → DCTP + Flavodoxin (oxidized) - obsolete + H2O  (cytosol)
   Genes: k141_26_25 or (k141_26_25 and k141_26_26)

40. Ribonucleoside-diphosphate reductase (CDP), EC 1.17.4.1
   CDP + Reduced thioredoxin → DCDP + H2O + Oxidized thioredoxin  (cytosol)
   Genes: k141_16_58 or k141_6_21 or (k141_16_58 and k141_16_60) or (k141_16_57 and k141_16_58 and k141_16_60)

41. Ribonucleoside-diphosphate reductase (CDP) (glutaredoxin)
   CDP + Glutaredoxin (reduced) → DCDP + Glutaredoxin (oxidized) + H2O  (cytosol)
   Genes: k141_16_58 and k141_16_60

42. Deoxyadenylate kinase, EC 2.7.4.11, 2.7.4.13, 2.7.4.3
   ATP + DAMP ⇌ ADP + DADP  (cytosol)
   Genes: k141_27_83

43. Nucleoside-diphosphate kinase (ATP:dADP), EC 2.7.4.6
   ATP + DADP ⇌ ADP + DATP  (cytosol)
   Genes: k141_27_83

44. DATP amine hydrolysis (spontaneous)
   DATP + H2O + H+ → DITP(4-) + Ammonium  (cytosol)
   Genes: none (spontaneous)

45. Nucleoside triphosphate pyrophosphorylase (ditp), EC 3.6.1.-, 3.6.1.66
   DITP(4-) + H2O → DIMP C10H12N4O7P + H+ + Diphosphate  (cytosol)
   Genes: k141_30_33 or k141_38_89

46. 5'-nucleotidase (dIMP)
   DIMP C10H12N4O7P + H2O → Deoxyinosine + Phosphate  (cytosol)

47. Diguanylate cyclase
   2 GTP → Cyclic diguanosine monophosphate + 2 Diphosphate  (cytosol)
   Genes: k141_26_130 or k141_26_136 or k141_65_32 or k141_65_33

48. GTP diphosphohydrolase, EC 3.6.1.5
   GTP + 2 H2O → GMP + 2 H+ + 2 Phosphate  (cytosol)
   Genes: k141_60_62

49. Guanylate kinase (GMP:ATP), EC 2.7.4.8
   ATP + GMP ⇌ ADP + GDP  (cytosol)
   Genes: k141_26_171

50. GTP amine hydrolysis (spontaneous)
   GTP + H2O + H+ → Ammonium + XTP  (cytosol)
   Genes: none (spontaneous)

51. Nucleoside triphosphate pyrophosphorylase (xtp), EC 3.6.1.-, 3.6.1.66
   H2O + XTP → H+ + Diphosphate + Xanthosine 5'-phosphate  (cytosol)
   Genes: k141_30_33 or k141_38_89

52. Guanine deaminase, EC 3.5.4.3
   Guanine + H2O + H+ → Ammonium + Xanthine  (cytosol)
   Genes: k141_14_18

53. Xanthine phosphoribosyltransferase, EC 2.4.2.22, 2.4.2.8
   5-Phospho-alpha-D-ribose 1-diphosphate + Xanthine → Diphosphate + Xanthosine 5'-phosphate  (cytosol)
   Genes: k141_27_158 or k141_38_47

54. Guanine phosphoribosyltransferase, EC 2.4.2.22, 2.4.2.7, 2.4.2.8
   Guanine + 5-Phospho-alpha-D-ribose 1-diphosphate → GMP + Diphosphate  (cytosol)
   Genes: k141_27_158 or k141_28_25

55. Inosine hydrolase, EC 3.2.2.1, 3.2.2.2, 3.2.2.8
   H2O + Inosine → Hypoxanthine + D-Ribose  (cytosol)
   Genes: k141_26_202 or k141_26_58 or k141_65_24

56. Linear diguanylate phosphodiesterase
   5-Phosphoguanylyl(3->5)guanosine + H2O → 2 GMP + H+  (cytosol)

57. Nucleoside-diphosphate kinase (ATP:GDP), EC 2.7.4.6
   ATP + GDP ⇌ ADP + GTP  (cytosol)
   Genes: k141_27_83

58. Nucleoside-diphosphate kinase (ATP:UDP), EC 2.7.4.6
   ATP + UDP ⇌ ADP + UTP  (cytosol)
   Genes: k141_27_83

59. Nucleoside triphosphate pyrophosphorylase (utp), EC 3.6.1.8, 3.6.1.9
   H2O + UTP → H+ + Diphosphate + UMP  (cytosol)
   Genes: k141_30_33 or k141_38_89

60. Ribonucleoside triphosphate reductase  UTP, EC 1.17.4.2
   Reduced thioredoxin + UTP → DUTP + H2O + Oxidized thioredoxin  (cytosol)
   Genes: k141_26_25 or k141_6_21 or (k141_26_25 and k141_26_26)

61. Ribonucleoside-triphosphate reductase (UTP) (flavodoxin)
   Flavodoxin (reduced) - obsolete + UTP → DUTP + Flavodoxin (oxidized) - obsolete + H2O  (cytosol)
   Genes: k141_26_25 or (k141_26_25 and k141_26_26)

62. Nicotinate-nucleotide adenylyltransferase, EC 2.7.7.1, 2.7.7.18
   ATP + H+ + Nicotinate D-ribonucleotide ⇌ Deamino-NAD+ + Diphosphate  (cytosol)
   Genes: k141_45_127

63. Nucleoside-triphosphatase (GTP), EC 3.6.1.15, 3.6.1.5, 3.6.5.1, 3.6.5.2, 3.6.5.3, 3.6.5.4, 3.6.5.5, 3.6.5.6
   GTP + H2O → GDP + H+ + Phosphate  (cytosol)
   Genes: k141_27_96 or k141_45_58 or k141_56_30 or (k141_45_58 and k141_45_59)

64. Nucleoside triphosphate pyrophosphorylase (gtp), EC 3.6.1.-, 3.6.1.8, 3.6.1.9
   GTP + H2O → GMP + H+ + Diphosphate  (cytosol)
   Genes: k141_16_58 or k141_30_33 or k141_38_89

65. Nucleoside triphosphate tripolyhydrolase
   GTP + H2O → Guanosine + Inorganic triphosphate  (cytosol)
   Genes: k141_45_6

66. Pyruvate kinase(2), EC 2.7.1.40
   H+ + Phosphoenolpyruvate + UDP → Pyruvate + UTP  (cytosol)
   Genes: k141_45_167

67. Pyruvate kinase(3), EC 2.7.1.40
   GDP + H+ + Phosphoenolpyruvate → GTP + Pyruvate  (cytosol)
   Genes: k141_45_167

68. Ribonucleoside-diphosphate reductase (ADP), EC 1.17.4.1
   ADP + Reduced thioredoxin → DADP + H2O + Oxidized thioredoxin  (cytosol)
   Genes: k141_16_58 or k141_6_21 or (k141_16_58 and k141_16_60) or (k141_16_57 and k141_16_58 and k141_16_60)

69. Ribonucleoside-diphosphate reductase (ADP) (glutaredoxin)
   ADP + Glutaredoxin (reduced) → DADP + Glutaredoxin (oxidized) + H2O  (cytosol)
   Genes: k141_16_58 and k141_16_60

70. Ribonucleoside-diphosphate reductase (GDP), EC 1.17.4.1
   GDP + Reduced thioredoxin → DGDP + H2O + Oxidized thioredoxin  (cytosol)
   Genes: k141_16_58 or k141_6_21 or (k141_16_58 and k141_16_60) or (k141_16_57 and k141_16_58 and k141_16_60)

71. Deoxyguanylate kinase (dGMP:ATP), EC 2.7.4.12, 2.7.4.13, 2.7.4.8
   ATP + DGMP ⇌ ADP + DGDP  (cytosol)
   Genes: k141_26_171

72. Nucleoside-diphosphate kinase (ATP:dGDP), EC 2.7.4.6
   ATP + DGDP ⇌ ADP + DGTP  (cytosol)
   Genes: k141_27_83

73. Nucleoside triphosphate pyrophosphorylase (dgtp), EC 3.6.1.-, 3.6.1.19, 3.6.1.9
   DGTP + H2O → DGMP + H+ + Diphosphate  (cytosol)
   Genes: k141_30_33 or k141_38_89

74. Nucleoside triphosphate tripolyhydrolase, EC 3.1.5.1
   DGTP + H2O → Deoxyguanosine + Inorganic triphosphate  (cytosol)
   Genes: k141_45_6

75. Ribonucleoside-diphosphate reductase (GDP) (glutaredoxin)
   GDP + Glutaredoxin (reduced) → DGDP + Glutaredoxin (oxidized) + H2O  (cytosol)
   Genes: k141_16_58 and k141_16_60

76. Ribonucleoside-diphosphate reductase (UDP), EC 1.17.4.1
   Reduced thioredoxin + UDP → DUDP + H2O + Oxidized thioredoxin  (cytosol)
   Genes: k141_16_58 or k141_6_21 or (k141_16_58 and k141_16_60) or (k141_16_57 and k141_16_58 and k141_16_60)

77. Ribonucleoside-diphosphate reductase (UDP) (glutaredoxin)
   Glutaredoxin (reduced) + UDP → DUDP + Glutaredoxin (oxidized) + H2O  (cytosol)
   Genes: k141_16_58 and k141_16_60

78. Ribonucleoside triphosphate reductase  ATP, EC 1.17.4.2
   ATP + Reduced thioredoxin → DATP + H2O + Oxidized thioredoxin  (cytosol)
   Genes: k141_26_25 or k141_6_21 or (k141_26_25 and k141_26_26)

79. Ribonucleoside-triphosphate reductase (ATP) (flavodoxin)
   ATP + Flavodoxin (reduced) - obsolete → DATP + Flavodoxin (oxidized) - obsolete + H2O  (cytosol)
   Genes: k141_26_25 or (k141_26_25 and k141_26_26)

80. Ribonucleoside triphosphate reductase  GTP, EC 1.17.4.2
   GTP + Reduced thioredoxin → DGTP + H2O + Oxidized thioredoxin  (cytosol)
   Genes: k141_26_25 or k141_6_21 or (k141_26_25 and k141_26_26)

81. Ribonucleoside-triphosphate reductase (GTP) (flavodoxin)
   Flavodoxin (reduced) - obsolete + GTP → DGTP + Flavodoxin (oxidized) - obsolete + H2O  (cytosol)
   Genes: k141_26_25 or (k141_26_25 and k141_26_26)

82. Thymidine kinase (ATP:thymidine), EC 2.7.1.145, 2.7.1.21
   ATP + Thymidine → ADP + DTMP + H+  (cytosol)
   Genes: k141_2_15

83. Xanthosine hydrolase, EC 3.2.2.1
   H2O + Xanthosine → D-Ribose + Xanthine  (cytosol)
   Genes: k141_26_202 or k141_26_58